KBase model GCF_000020725.1: Butanoate metabolism
Organism: Citrifermentans bemidjiense Bem
4 reactions and 6 genes.
The model file names no subsystems; reactions are grouped by the subsystem or pathway that their identifiers have in BiGG, VMH, KEGG or MetaCyc, so a group may be only a fragment of its pathway.

reaction | equation | compartment | EC | gene rule | PMID
rxn02527 | NADH + H+ + Butanal <-> NAD + n-Butanol | cytosol | 1.1.1.- | GBEM_RS03865 | -
Acetoacetate:CoA ligase (AMP-forming) | ATP + CoA + Acetoacetate -> PPi + AMP + H+ + Acetoacetyl-CoA | cytosol | 6.2.1.16 | GBEM_RS05435 and GBEM_RS11100 | -
acetyl-CoA: 4-hydroxybutanoate CoA transferase | Acetyl-CoA + 4-Hydroxybutanoate <-> Acetate + 4-Hydroxybutyryl-CoA | cytosol | 2.8.3.- | GBEM_RS17840 and GBEM_RS07235 | -
ATP:butanoate 1-phosphotransferase | ATP + Butyrate <-> ADP + Butanoylphosphate | cytosol | 2.7.2.7 | GBEM_RS15745 | -

Genes: GBEM_RS03865, GBEM_RS05435, GBEM_RS11100, GBEM_RS17840, GBEM_RS07235, GBEM_RS15745